Biosynthesis of secondary metabolites in Saccharomyces cerevisiae S288C (part 3 of 4)
Subsystem of The Consensus Genome-Scale Metabolic Model of Yeast (hongzhonglu/Unified_Yeast_GEMs_Database), a genome-scale metabolic model of Saccharomyces cerevisiae S288C. It holds 684 reactions and 565 genes.

378. S-adenosyl-L-methionine:3-hexaprenyl-4,5-dihydroxylate O-methyltransferase, EC 1.14.13.-, 2.1.1.114, 2.1.1.201, 2.1.1.64, 2.7.-.-
   3-hexaprenyl-4,5-dihydroxybenzoic acid + S-adenosyl-L-methionine => 3-hexaprenyl-4-hydroxy-5-methoxybenzoic acid + H+ + S-adenosyl-L-homocysteine  (mitochondrion)
   Genes: COQ4 and COQ8 and COQ6 and COQ9 and COQ5 and COQ3 and CAT5

379. squalene epoxidase (NAD), EC 1.14.14.17
   H+ + NADH + oxygen + squalene => (S)-2,3-epoxysqualene + H2O + NAD  (endoplasmic reticulum)
   Genes: ERG1

380. squalene epoxidase (NADP), EC 1.14.14.17
   H+ + NADPH + oxygen + squalene => (S)-2,3-epoxysqualene + H2O + NADP(+)  (endoplasmic reticulum)
   Genes: ERG1

381. tetrahydrofolate aminomethyltransferase, EC 1.4.4.2, 1.8.1.4, 2.1.2.10
   5,10-methenyl-THF + H2O => 5-formyltetrahydrofolic acid + H+  (mitochondrion)
   Genes: GCV3 and GCV1 and LPD1 and GCV2

382. trans-pentaprenyltranstransferase, EC 2.5.1.-
   isopentenyl diphosphate + pentaprenyl diphosphate => diphosphate + hexaprenyl diphosphate  (mitochondrion)
   Genes: COQ1

383. hydroxybenzoate octaprenyltransferase, EC 2.5.1.39
   4-hydroxybenzoate + hexaprenyl diphosphate => 3-hexaprenyl-4-hydroxybenzoic acid + diphosphate  (mitochondrion)
   Genes: COQ2

384. UDPglucose 4-epimerase, EC 5.1.3.2, 5.1.3.3
   UDP-D-glucose <=> UDP-D-galactose  (cytoplasm)
   Genes: GAL10

385. elongase I (3-oxotetradecanoyl-CoA), EC 2.3.1.199
   lauroyl-CoA + malonyl-CoA + H+ => CO2 + CoA + 3-oxotetradecanoyl-CoA  (endoplasmic reticulum membrane)
   Genes: ELO1

386. B-ketoacyl-CoA reductase ((S)-3-hydroxytetradecanoyl-CoA), EC 1.1.1.330
   H+ + 3-oxotetradecanoyl-CoA + NADPH => NADP(+) + (S)-3-hydroxytetradecanoyl-CoA  (endoplasmic reticulum membrane)
   Genes: IFA38

387. B-hydroxyacyl-CoA dehydratase (trans-tetradec-2-enoyl-CoA), EC 4.2.1.134
   (S)-3-hydroxytetradecanoyl-CoA <=> H2O + trans-tetradec-2-enoyl-CoA  (endoplasmic reticulum membrane)
   Genes: PHS1

388. trans-2-enoyl-CoA reductase (n-C14:0CoA), EC 1.3.1.93
   H+ + NADPH + trans-tetradec-2-enoyl-CoA => myristoyl-CoA + NADP(+)  (endoplasmic reticulum membrane)
   Genes: TSC13

389. elongase I (3-oxopalmitoyl-CoA), EC 2.3.1.199
   malonyl-CoA + H+ + myristoyl-CoA => CO2 + CoA + 3-oxopalmitoyl-CoA  (endoplasmic reticulum membrane)
   Genes: ELO1

390. B-ketoacyl-CoA reductase ((S)-3-hydroxypalmitoyl-CoA), EC 1.1.1.330
   H+ + 3-oxopalmitoyl-CoA + NADPH => NADP(+) + (S)-3-hydroxypalmitoyl-CoA  (endoplasmic reticulum membrane)
   Genes: IFA38

391. B-hydroxyacyl-CoA dehydratase (trans-hexadec-2-enoyl-CoA), EC 4.2.1.134
   (S)-3-hydroxypalmitoyl-CoA <=> H2O + trans-hexadec-2-enoyl-CoA  (endoplasmic reticulum membrane)
   Genes: PHS1

392. trans-2-enoyl-CoA reductase (n-C16:0CoA), EC 1.3.1.93
   H+ + NADPH + trans-hexadec-2-enoyl-CoA => palmitoyl-CoA + NADP(+)  (endoplasmic reticulum membrane)
   Genes: TSC13

393. elongase II (3-oxooctadecanoyl-CoA), EC 2.3.1.199
   malonyl-CoA + H+ + palmitoyl-CoA => CO2 + CoA + 3-oxooctadecanoyl-CoA  (endoplasmic reticulum membrane)
   Genes: ELO2

394. B-ketoacyl-CoA reductase (3-hydroxyoctadecanoyl-CoA), EC 1.1.1.330
   H+ + 3-oxooctadecanoyl-CoA + NADPH => NADP(+) + 3-hydroxyoctadecanoyl-CoA  (endoplasmic reticulum membrane)
   Genes: IFA38

395. B-hydroxyacyl-CoA dehydratase (trans-octadec-2-enoyl-CoA), EC 4.2.1.134
   3-hydroxyoctadecanoyl-CoA <=> H2O + trans-octadec-2-enoyl-CoA  (endoplasmic reticulum membrane)
   Genes: PHS1

396. trans-2-enoyl-CoA reductase (n-C18:0CoA), EC 1.3.1.93
   H+ + NADPH + trans-octadec-2-enoyl-CoA => stearoyl-CoA + NADP(+)  (endoplasmic reticulum membrane)
   Genes: TSC13

397. elongase II or III (3-oxoicosanoyl-CoA), EC 2.3.1.199
   malonyl-CoA + H+ + stearoyl-CoA => CO2 + CoA + 3-oxoicosanoyl-CoA  (endoplasmic reticulum membrane)
   Genes: ELO2 or ELO3

398. B-ketoacyl-CoA reductase (3-hydroxyicosanoyl-CoA), EC 1.1.1.330
   H+ + 3-oxoicosanoyl-CoA + NADPH => NADP(+) + 3-hydroxyicosanoyl-CoA  (endoplasmic reticulum membrane)
   Genes: IFA38

399. B-hydroxyacyl-CoA dehydratase (trans-icos-2-enoyl-CoA), EC 4.2.1.134
   3-hydroxyicosanoyl-CoA <=> H2O + trans-icos-2-enoyl-CoA  (endoplasmic reticulum membrane)
   Genes: PHS1

400. trans-2-enoyl-CoA reductase (n-C20:0CoA), EC 1.3.1.93
   H+ + NADPH + trans-icos-2-enoyl-CoA => icosanoyl-CoA + NADP(+)  (endoplasmic reticulum membrane)
   Genes: TSC13

401. elongase II or III (3-oxodocosanoyl-CoA), EC 2.3.1.199
   malonyl-CoA + H+ + icosanoyl-CoA => CO2 + CoA + 3-oxodocosanoyl-CoA  (endoplasmic reticulum membrane)
   Genes: ELO2 or ELO3

402. B-ketoacyl-CoA reductase (3-hydroxydocosanoyl-CoA), EC 1.1.1.330
   H+ + 3-oxodocosanoyl-CoA + NADPH => NADP(+) + 3-hydroxydocosanoyl-CoA  (endoplasmic reticulum membrane)
   Genes: IFA38

403. B-hydroxyacyl-CoA dehydratase (trans-docos-2-enoyl-CoA), EC 4.2.1.134
   3-hydroxydocosanoyl-CoA <=> H2O + trans-docos-2-enoyl-CoA  (endoplasmic reticulum membrane)
   Genes: PHS1

404. trans-2-enoyl-CoA reductase (n-C22:0CoA), EC 1.3.1.93
   H+ + NADPH + trans-docos-2-enoyl-CoA => docosanoyl-CoA + NADP(+)  (endoplasmic reticulum membrane)
   Genes: TSC13

405. elongase II or III (3-oxotetracosanoyl-CoA), EC 2.3.1.199
   malonyl-CoA + H+ + docosanoyl-CoA => CO2 + CoA + 3-oxotetracosanoyl-CoA  (endoplasmic reticulum membrane)
   Genes: ELO2 or ELO3

406. B-ketoacyl-CoA reductase (3-hydroxytetracosanoyl-CoA), EC 1.1.1.330
   H+ + 3-oxotetracosanoyl-CoA + NADPH => NADP(+) + 3-hydroxytetracosanoyl-CoA  (endoplasmic reticulum membrane)
   Genes: IFA38

407. B-hydroxyacyl-CoA dehydratase (trans-tetracos-2-enoyl-CoA), EC 4.2.1.134
   3-hydroxytetracosanoyl-CoA <=> H2O + trans-tetracos-2-enoyl-CoA  (endoplasmic reticulum membrane)
   Genes: PHS1

408. trans-2-enoyl-CoA reductase (n-C24:0CoA), EC 1.3.1.93
   H+ + NADPH + trans-tetracos-2-enoyl-CoA => tetracosanoyl-CoA + NADP(+)  (endoplasmic reticulum membrane)
   Genes: TSC13

409. elongase III (3-oxohexacosanoyl-CoA), EC 2.3.1.199
   malonyl-CoA + H+ + tetracosanoyl-CoA => CO2 + CoA + 3-oxohexacosanoyl-CoA  (endoplasmic reticulum membrane)
   Genes: ELO3

410. B-ketoacyl-CoA reductase ((S)-3-hydroxyhexacosanoyl-CoA), EC 1.1.1.330
   H+ + 3-oxohexacosanoyl-CoA + NADPH => NADP(+) + (S)-3-hydroxyhexacosanoyl-CoA  (endoplasmic reticulum membrane)
   Genes: IFA38

411. B-hydroxyacyl-CoA dehydratase (trans-hexacos-2-enoyl-CoA), EC 4.2.1.134
   (S)-3-hydroxyhexacosanoyl-CoA <=> H2O + trans-hexacos-2-enoyl-CoA  (endoplasmic reticulum membrane)
   Genes: PHS1

412. trans-2-enoyl-CoA reductase (n-C26:0CoA), EC 1.3.1.93
   H+ + NADPH + trans-hexacos-2-enoyl-CoA => NADP(+) + hexacosanoyl-CoA  (endoplasmic reticulum membrane)
   Genes: TSC13

413. glycerol-3-phosphate acyltransferase (18:0), ER membrane, EC 2.3.1.15, 2.3.1.42
   stearoyl-CoA + glycerol 3-phosphate => CoA + 1-acyl-sn-glycerol 3-phosphate (18:0)  (endoplasmic reticulum membrane)
   Genes: SCT1

414. 1-acyl-sn-glycerol-3-phosphate acyltransferase (1-18:0, 2-16:1), ER membrane, EC 2.3.1.23, 2.3.1.51
   palmitoleoyl-CoA(4-) + 1-acyl-sn-glycerol 3-phosphate (18:0) => CoA + phosphatidate (1-18:0, 2-16:1)  (endoplasmic reticulum membrane)
   Genes: ALE1

415. PA phosphatase (1-18:0, 2-16:1), ER membrane, EC 3.1.3.4
   H2O + phosphatidate (1-18:0, 2-16:1) => phosphate + diglyceride (1-18:0, 2-16:1)  (endoplasmic reticulum membrane)
   Genes: PAH1

416. DAG kinase (1-18:0, 2-16:1), ER membrane, EC 2.7.1.174
   diglyceride (1-18:0, 2-16:1) + CTP => H+ + phosphatidate (1-18:0, 2-16:1) + CDP  (endoplasmic reticulum membrane)
   Genes: DGK1

417. CDP-diacylglycerol synthase (1-18:0, 2-16:1), ER membrane, EC 2.7.7.41
   H+ + phosphatidate (1-18:0, 2-16:1) + CTP <=> diphosphate + CDP-diacylglycerol (1-18:0, 2-16:1)  (endoplasmic reticulum membrane)
   Genes: CDS1

418. PS synthase (1-18:0, 2-16:1), ER membrane, EC 2.7.8.8
   CDP-diacylglycerol (1-18:0, 2-16:1) + L-serine => H+ + CMP + phosphatidyl-L-serine (1-18:0, 2-16:1)  (endoplasmic reticulum membrane)
   Genes: CHO1

419. ethanolaminephosphotransferase (1-18:0, 2-16:1), ER membrane, EC 2.7.8.1, 2.7.8.2
   diglyceride (1-18:0, 2-16:1) + CDP-ethanolamine => H+ + CMP + phosphatidylethanolamine (1-18:0, 2-16:1)  (endoplasmic reticulum membrane)
   Genes: CPT1

420. PE methyltransferase (1-18:0, 2-16:1), ER membrane, EC 2.1.1.17, 2.1.1.71
   S-adenosyl-L-methionine + phosphatidylethanolamine (1-18:0, 2-16:1) => H+ + S-adenosyl-L-homocysteine + phosphatidyl-N-methylethanolamine (1-18:0, 2-16:1)  (endoplasmic reticulum membrane)
   Genes: CHO2 or OPI3

421. phosphatidyl-N-methylethanolamine methyltransferase (1-18:0, 2-16:1), ER membrane, EC 2.1.1.17, 2.1.1.71
   S-adenosyl-L-methionine + phosphatidyl-N-methylethanolamine (1-18:0, 2-16:1) => H+ + S-adenosyl-L-homocysteine + phosphatidyl-N,N-dimethylethanolamine (1-18:0, 2-16:1)  (endoplasmic reticulum membrane)
   Genes: OPI3

422. phosphatidyl-N,N-dimethylethanolamine methyltransferase (1-18:0, 2-16:1), ER membrane, EC 2.1.1.17, 2.1.1.71
   S-adenosyl-L-methionine + phosphatidyl-N,N-dimethylethanolamine (1-18:0, 2-16:1) => H+ + S-adenosyl-L-homocysteine + phosphatidylcholine (1-18:0, 2-16:1)  (endoplasmic reticulum membrane)
   Genes: OPI3

423. cholinephosphotransferase (1-18:0, 2-16:1), ER membrane, EC 2.7.8.1, 2.7.8.2
   diglyceride (1-18:0, 2-16:1) + CDP-choline => H+ + CMP + phosphatidylcholine (1-18:0, 2-16:1)  (endoplasmic reticulum membrane)
   Genes: CPT1

424. 1-acyl-sn-glycerol-3-phosphate acyltransferase (1-18:0, 2-18:1), ER membrane, EC 2.3.1.23, 2.3.1.51
   oleoyl-CoA + 1-acyl-sn-glycerol 3-phosphate (18:0) => CoA + phosphatidate (1-18:0, 2-18:1)  (endoplasmic reticulum membrane)
   Genes: SLC1 or ALE1

425. PA phosphatase (1-18:0, 2-18:1), ER membrane, EC 3.1.3.4
   H2O + phosphatidate (1-18:0, 2-18:1) => phosphate + diglyceride (1-18:0, 2-18:1)  (endoplasmic reticulum membrane)
   Genes: PAH1

426. DAG kinase (1-18:0, 2-18:1), ER membrane, EC 2.7.1.174
   diglyceride (1-18:0, 2-18:1) + CTP => H+ + phosphatidate (1-18:0, 2-18:1) + CDP  (endoplasmic reticulum membrane)
   Genes: DGK1

427. CDP-diacylglycerol synthase (1-18:0, 2-18:1), ER membrane, EC 2.7.7.41
   H+ + phosphatidate (1-18:0, 2-18:1) + CTP <=> diphosphate + CDP-diacylglycerol (1-18:0, 2-18:1)  (endoplasmic reticulum membrane)
   Genes: CDS1

428. PS synthase (1-18:0, 2-18:1), ER membrane, EC 2.7.8.8
   CDP-diacylglycerol (1-18:0, 2-18:1) + L-serine => H+ + CMP + phosphatidyl-L-serine (1-18:0, 2-18:1)  (endoplasmic reticulum membrane)
   Genes: CHO1

429. ethanolaminephosphotransferase (1-18:0, 2-18:1), ER membrane, EC 2.7.8.1, 2.7.8.2
   diglyceride (1-18:0, 2-18:1) + CDP-ethanolamine => H+ + CMP + phosphatidylethanolamine (1-18:0, 2-18:1)  (endoplasmic reticulum membrane)
   Genes: CPT1

430. PE methyltransferase (1-18:0, 2-18:1), ER membrane, EC 2.1.1.17, 2.1.1.71
   S-adenosyl-L-methionine + phosphatidylethanolamine (1-18:0, 2-18:1) => H+ + S-adenosyl-L-homocysteine + phosphatidyl-N-methylethanolamine (1-18:0, 2-18:1)  (endoplasmic reticulum membrane)
   Genes: CHO2 or OPI3

431. phosphatidyl-N-methylethanolamine methyltransferase (1-18:0, 2-18:1), ER membrane, EC 2.1.1.17, 2.1.1.71
   S-adenosyl-L-methionine + phosphatidyl-N-methylethanolamine (1-18:0, 2-18:1) => H+ + S-adenosyl-L-homocysteine + phosphatidyl-N,N-dimethylethanolamine (1-18:0, 2-18:1)  (endoplasmic reticulum membrane)
   Genes: OPI3

432. phosphatidyl-N,N-dimethylethanolamine methyltransferase (1-18:0, 2-18:1), ER membrane, EC 2.1.1.17, 2.1.1.71
   S-adenosyl-L-methionine + phosphatidyl-N,N-dimethylethanolamine (1-18:0, 2-18:1) => H+ + S-adenosyl-L-homocysteine + phosphatidylcholine (1-18:0, 2-18:1)  (endoplasmic reticulum membrane)
   Genes: OPI3

433. cholinephosphotransferase (1-18:0, 2-18:1), ER membrane, EC 2.7.8.1, 2.7.8.2
   diglyceride (1-18:0, 2-18:1) + CDP-choline => H+ + CMP + phosphatidylcholine (1-18:0, 2-18:1)  (endoplasmic reticulum membrane)
   Genes: CPT1

434. dihydroxyacetone phosphate acyltransferase (18:0), ER membrane, EC 2.3.1.15, 2.3.1.42
   stearoyl-CoA + dihydroxyacetone phosphate => CoA + acylglycerone phosphate (18:0)  (endoplasmic reticulum membrane)
   Genes: SCT1

435. glycerol-3-phosphate acyltransferase (16:0), ER membrane, EC 2.3.1.15, 2.3.1.42
   palmitoyl-CoA + glycerol 3-phosphate => CoA + 1-acyl-sn-glycerol 3-phosphate (16:0)  (endoplasmic reticulum membrane)
   Genes: SCT1

436. 1-acyl-sn-glycerol-3-phosphate acyltransferase (1-16:0, 2-16:1), ER membrane, EC 2.3.1.23, 2.3.1.51
   palmitoleoyl-CoA(4-) + 1-acyl-sn-glycerol 3-phosphate (16:0) => CoA + phosphatidate (1-16:0, 2-16:1)  (endoplasmic reticulum membrane)
   Genes: ALE1

437. PA phosphatase (1-16:0, 2-16:1), ER membrane, EC 3.1.3.4
   H2O + phosphatidate (1-16:0, 2-16:1) => phosphate + diglyceride (1-16:0, 2-16:1)  (endoplasmic reticulum membrane)
   Genes: PAH1

438. DAG kinase (1-16:0, 2-16:1), ER membrane, EC 2.7.1.174
   diglyceride (1-16:0, 2-16:1) + CTP => H+ + phosphatidate (1-16:0, 2-16:1) + CDP  (endoplasmic reticulum membrane)
   Genes: DGK1

439. CDP-diacylglycerol synthase (1-16:0, 2-16:1), ER membrane, EC 2.7.7.41
   H+ + phosphatidate (1-16:0, 2-16:1) + CTP <=> diphosphate + CDP-diacylglycerol (1-16:0, 2-16:1)  (endoplasmic reticulum membrane)
   Genes: CDS1

440. PS synthase (1-16:0, 2-16:1), ER membrane, EC 2.7.8.8
   CDP-diacylglycerol (1-16:0, 2-16:1) + L-serine => H+ + CMP + phosphatidyl-L-serine (1-16:0, 2-16:1)  (endoplasmic reticulum membrane)
   Genes: CHO1

441. ethanolaminephosphotransferase (1-16:0, 2-16:1), ER membrane, EC 2.7.8.1, 2.7.8.2
   diglyceride (1-16:0, 2-16:1) + CDP-ethanolamine => H+ + CMP + phosphatidylethanolamine (1-16:0, 2-16:1)  (endoplasmic reticulum membrane)
   Genes: CPT1

442. PE methyltransferase (1-16:0, 2-16:1), ER membrane, EC 2.1.1.17, 2.1.1.71
   phosphatidylethanolamine (1-16:0, 2-16:1) + S-adenosyl-L-methionine => H+ + S-adenosyl-L-homocysteine + phosphatidyl-N-methylethanolamine (1-16:0, 2-16:1)  (endoplasmic reticulum membrane)
   Genes: CHO2 or OPI3

443. phosphatidyl-N-methylethanolamine methyltransferase (1-16:0, 2-16:1), ER membrane, EC 2.1.1.17, 2.1.1.71
   S-adenosyl-L-methionine + phosphatidyl-N-methylethanolamine (1-16:0, 2-16:1) => H+ + S-adenosyl-L-homocysteine + phosphatidyl-N,N-dimethylethanolamine (1-16:0, 2-16:1)  (endoplasmic reticulum membrane)
   Genes: OPI3

444. phosphatidyl-N,N-dimethylethanolamine methyltransferase (1-16:0, 2-16:1), ER membrane, EC 2.1.1.17, 2.1.1.71
   S-adenosyl-L-methionine + phosphatidyl-N,N-dimethylethanolamine (1-16:0, 2-16:1) => H+ + S-adenosyl-L-homocysteine + phosphatidylcholine (1-16:0, 2-16:1)  (endoplasmic reticulum membrane)
   Genes: OPI3

445. cholinephosphotransferase (1-16:0, 2-16:1), ER membrane, EC 2.7.8.1, 2.7.8.2
   diglyceride (1-16:0, 2-16:1) + CDP-choline => H+ + CMP + phosphatidylcholine (1-16:0, 2-16:1)  (endoplasmic reticulum membrane)
   Genes: CPT1

446. 1-acyl-sn-glycerol-3-phosphate acyltransferase (1-16:0, 2-18:1), ER membrane, EC 2.3.1.23, 2.3.1.51
   oleoyl-CoA + 1-acyl-sn-glycerol 3-phosphate (16:0) => CoA + phosphatidate (1-16:0, 2-18:1)  (endoplasmic reticulum membrane)
   Genes: SLC1 or ALE1

447. PA phosphatase (1-16:0, 2-18:1), ER membrane, EC 3.1.3.4
   H2O + phosphatidate (1-16:0, 2-18:1) => phosphate + diglyceride (1-16:0, 2-18:1)  (endoplasmic reticulum membrane)
   Genes: PAH1

448. DAG kinase (1-16:0, 2-18:1), ER membrane, EC 2.7.1.174
   diglyceride (1-16:0, 2-18:1) + CTP => H+ + phosphatidate (1-16:0, 2-18:1) + CDP  (endoplasmic reticulum membrane)
   Genes: DGK1

449. CDP-diacylglycerol synthase (1-16:0, 2-18:1), ER membrane, EC 2.7.7.41
   H+ + phosphatidate (1-16:0, 2-18:1) + CTP <=> diphosphate + CDP-diacylglycerol (1-16:0, 2-18:1)  (endoplasmic reticulum membrane)
   Genes: CDS1

450. PS synthase (1-16:0, 2-18:1), ER membrane, EC 2.7.8.8
   CDP-diacylglycerol (1-16:0, 2-18:1) + L-serine => H+ + CMP + phosphatidyl-L-serine (1-16:0, 2-18:1)  (endoplasmic reticulum membrane)
   Genes: CHO1

451. ethanolaminephosphotransferase (1-16:0, 2-18:1), ER membrane, EC 2.7.8.1, 2.7.8.2
   diglyceride (1-16:0, 2-18:1) + CDP-ethanolamine => H+ + CMP + phosphatidylethanolamine (1-16:0, 2-18:1)  (endoplasmic reticulum membrane)
   Genes: CPT1

452. PE methyltransferase (1-16:0, 2-18:1), ER membrane, EC 2.1.1.17, 2.1.1.71
   S-adenosyl-L-methionine + phosphatidylethanolamine (1-16:0, 2-18:1) => H+ + S-adenosyl-L-homocysteine + phosphatidyl-N-methylethanolamine (1-16:0, 2-18:1)  (endoplasmic reticulum membrane)
   Genes: CHO2 or OPI3

453. phosphatidyl-N-methylethanolamine methyltransferase (1-16:0, 2-18:1), ER membrane, EC 2.1.1.17, 2.1.1.71
   S-adenosyl-L-methionine + phosphatidyl-N-methylethanolamine (1-16:0, 2-18:1) => H+ + S-adenosyl-L-homocysteine + phosphatidyl-N,N-dimethylethanolamine (1-16:0, 2-18:1)  (endoplasmic reticulum membrane)
   Genes: OPI3

454. phosphatidyl-N,N-dimethylethanolamine methyltransferase (1-16:0, 2-18:1), ER membrane, EC 2.1.1.17, 2.1.1.71
   S-adenosyl-L-methionine + phosphatidyl-N,N-dimethylethanolamine (1-16:0, 2-18:1) => H+ + S-adenosyl-L-homocysteine + phosphatidylcholine (1-16:0, 2-18:1)  (endoplasmic reticulum membrane)
   Genes: OPI3

455. cholinephosphotransferase (1-16:0, 2-18:1), ER membrane, EC 2.7.8.1, 2.7.8.2
   diglyceride (1-16:0, 2-18:1) + CDP-choline => H+ + CMP + phosphatidylcholine (1-16:0, 2-18:1)  (endoplasmic reticulum membrane)
   Genes: CPT1

456. dihydroxyacetone phosphate acyltransferase (16:0), ER membrane, EC 2.3.1.15, 2.3.1.42
   palmitoyl-CoA + dihydroxyacetone phosphate => CoA + acylglycerone phosphate (16:0)  (endoplasmic reticulum membrane)
   Genes: SCT1

457. peroxisomal acyl-CoA thioesterase (16:1), EC 3.1.2.2
   H2O + palmitoleoyl-CoA(4-) => CoA + H+ + palmitoleate  (peroxisome)
   Genes: TES1

458. peroxisomal acyl-CoA thioesterase (18:1), EC 3.1.2.2
   H2O + oleoyl-CoA => CoA + H+ + oleate  (peroxisome)
   Genes: TES1

459. acyl-CoA oxidase (palmitoleoyl-CoA), EC 1.3.3.6
   oxygen + palmitoleoyl-CoA(4-) => hydrogen peroxide + trans-2,cis-9-hexadecadienoyl-CoA  (peroxisome)
   Genes: POX1

460. acyl-CoA oxidase (oleoyl-CoA), EC 1.3.3.6
   oleoyl-CoA + oxygen => hydrogen peroxide + trans-2,cis-9-octadecadienoyl-CoA  (peroxisome)
   Genes: POX1

461. acetyl-CoA C-acyltransferase (acetyl-CoA), EC 2.3.1.16
   CoA + acetoacetyl-CoA => 2 acetyl-CoA  (peroxisome)
   Genes: POT1

462. acetyl-CoA C-acyltransferase (butanoyl-CoA), EC 2.3.1.16
   CoA + 3-oxohexanoyl-CoA => acetyl-CoA + butanoyl-CoA  (peroxisome)
   Genes: POT1

463. peroxisomal acyl-CoA thioesterase (4:0), EC 3.1.2.2
   H2O + butanoyl-CoA => CoA + H+ + butyrate  (peroxisome)
   Genes: TES1

464. acyl-CoA oxidase (butanoyl-CoA), EC 1.3.3.6
   oxygen + butanoyl-CoA => hydrogen peroxide + but-2-enoyl-CoA  (peroxisome)
   Genes: POX1

465. acetyl-CoA C-acyltransferase (hexanoyl-CoA), EC 2.3.1.16
   CoA + 3-oxooctanoyl-CoA => acetyl-CoA + hexanoyl-CoA  (peroxisome)
   Genes: POT1

466. peroxisomal acyl-CoA thioesterase (6:0), EC 3.1.2.2
   H2O + hexanoyl-CoA => CoA + H+ + hexanoate  (peroxisome)
   Genes: TES1

467. acyl-CoA oxidase (hexanoyl-CoA), EC 1.3.3.6
   oxygen + hexanoyl-CoA => hydrogen peroxide + trans-hex-2-enoyl-CoA  (peroxisome)
   Genes: POX1

468. acetyl-CoA C-acyltransferase (stearoyl-CoA), EC 2.3.1.16
   CoA + 3-oxoicosanoyl-CoA => acetyl-CoA + stearoyl-CoA  (peroxisome)
   Genes: POT1

469. acyl-CoA oxidase (octadecanoyl-CoA), EC 1.3.3.6
   oxygen + stearoyl-CoA => hydrogen peroxide + trans-octadec-2-enoyl-CoA  (peroxisome)
   Genes: POX1

470. peroxisomal acyl-CoA thioesterase, EC 3.1.2.2
   H2O + stearoyl-CoA => CoA + H+ + stearate  (peroxisome)
   Genes: TES1

471. acetyl-CoA C-acyltransferase (icosanoyl-CoA), EC 2.3.1.16
   CoA + 3-oxodocosanoyl-CoA => acetyl-CoA + icosanoyl-CoA  (peroxisome)
   Genes: POT1

472. acyl-CoA oxidase (icosanoyl-CoA), EC 1.3.3.6
   oxygen + icosanoyl-CoA => hydrogen peroxide + trans-icos-2-enoyl-CoA  (peroxisome)
   Genes: POX1

473. acetyl-CoA C-acyltransferase (docosanoyl-CoA), EC 2.3.1.16
   CoA + 3-oxotetracosanoyl-CoA => acetyl-CoA + docosanoyl-CoA  (peroxisome)
   Genes: POT1

474. acyl-CoA oxidase (docosanoyl-CoA), EC 1.3.3.6
   oxygen + docosanoyl-CoA => hydrogen peroxide + trans-docos-2-enoyl-CoA  (peroxisome)
   Genes: POX1

475. acetyl-CoA C-acyltransferase (cis-tetradec-7-enoyl-CoA), EC 2.3.1.16
   CoA + 3-oxo-cis-hexadec-9-enoyl-CoA => acetyl-CoA + cis-tetradec-7-enoyl-CoA  (peroxisome)
   Genes: POT1

476. acyl-CoA oxidase (cis-tetradec-7-enoyl-CoA), EC 1.3.3.6
   oxygen + cis-tetradec-7-enoyl-CoA => hydrogen peroxide + trans-2,cis-7-tetradecadienoyl-CoA  (peroxisome)
   Genes: POX1

477. acetyl-CoA C-acyltransferase (cis-dodec-5-enoyl-CoA), EC 2.3.1.16
   CoA + 3-oxo-cis-tetradec-7-enoyl-CoA => acetyl-CoA + cis-dodec-5-enoyl-CoA  (peroxisome)
   Genes: POT1

478. acyl-CoA oxidase (cis-dodec-5-enoyl-CoA), EC 1.3.3.6
   oxygen + cis-dodec-5-enoyl-CoA => hydrogen peroxide + trans-2,cis-5-dodecadienoyl-CoA  (peroxisome)
   Genes: POX1

479. acetyl-CoA C-acyltransferase (cis-dec-3-enoyl-CoA), EC 2.3.1.16
   CoA + 3-oxo-cis-dodec-5-enoyl-CoA => acetyl-CoA + cis-dec-3-enoyl-CoA  (peroxisome)
   Genes: POT1

480. acetyl-CoA C-acyltransferase (cis-hexadec-7-enoyl-CoA), EC 2.3.1.16
   CoA + 3-oxo-cis-octadec-9-enoyl-CoA => acetyl-CoA + cis-hexadec-7-enoyl-CoA  (peroxisome)
   Genes: POT1

481. acyl-CoA oxidase (cis-hexadec-7-enoyl-CoA), EC 1.3.3.6
   oxygen + cis-hexadec-7-enoyl-CoA => hydrogen peroxide + trans-2,cis-7-hexadecadienoyl-CoA  (peroxisome)
   Genes: POX1

482. acetyl-CoA C-acyltransferase (cis-tetradec-5-enoyl-CoA), EC 2.3.1.16
   CoA + 3-oxo-cis-hexadec-7-enoyl-CoA => acetyl-CoA + cis-tetradec-5-enoyl-CoA  (peroxisome)
   Genes: POT1

483. acyl-CoA oxidase (cis-tetradec-5-enoyl-CoA), EC 1.3.3.6
   oxygen + cis-tetradec-5-enoyl-CoA => hydrogen peroxide + trans-2,cis-5-tetradecadienoyl-CoA  (peroxisome)
   Genes: POX1

484. acetyl-CoA C-acyltransferase (cis-dodec-3-enoyl-CoA), EC 2.3.1.16
   CoA + 3-oxo-cis-tetradec-5-enoyl-CoA => acetyl-CoA + cis-dodec-3-enoyl-CoA  (peroxisome)
   Genes: POT1

485. glycerol-3-phosphate acyltransferase (16:1), ER membrane, EC 2.3.1.15, 2.3.1.42
   palmitoleoyl-CoA(4-) + glycerol 3-phosphate => CoA + 1-acyl-sn-glycerol 3-phosphate (16:1)  (endoplasmic reticulum membrane)
   Genes: SCT1

486. 1-acyl-sn-glycerol-3-phosphate acyltransferase (1-16:1, 2-16:1), ER membrane, EC 2.3.1.23, 2.3.1.51
   palmitoleoyl-CoA(4-) + 1-acyl-sn-glycerol 3-phosphate (16:1) => CoA + phosphatidate (1-16:1, 2-16:1)  (endoplasmic reticulum membrane)
   Genes: ALE1

487. PA phosphatase (1-16:1, 2-16:1), ER membrane, EC 3.1.3.4
   H2O + phosphatidate (1-16:1, 2-16:1) => phosphate + diglyceride (1-16:1, 2-16:1)  (endoplasmic reticulum membrane)
   Genes: PAH1

488. DAG kinase (1-16:1, 2-16:1), ER membrane, EC 2.7.1.174
   diglyceride (1-16:1, 2-16:1) + CTP => H+ + phosphatidate (1-16:1, 2-16:1) + CDP  (endoplasmic reticulum membrane)
   Genes: DGK1

489. CDP-diacylglycerol synthase (1-16:1, 2-16:1), ER membrane, EC 2.7.7.41
   H+ + phosphatidate (1-16:1, 2-16:1) + CTP <=> diphosphate + CDP-diacylglycerol (1-16:1, 2-16:1)  (endoplasmic reticulum membrane)
   Genes: CDS1

490. PS synthase (1-16:1, 2-16:1), ER membrane, EC 2.7.8.8
   CDP-diacylglycerol (1-16:1, 2-16:1) + L-serine => H+ + CMP + phosphatidyl-L-serine (1-16:1, 2-16:1)  (endoplasmic reticulum membrane)
   Genes: CHO1

491. ethanolaminephosphotransferase (1-16:1, 2-16:1), ER membrane, EC 2.7.8.1, 2.7.8.2
   diglyceride (1-16:1, 2-16:1) + CDP-ethanolamine => H+ + CMP + phosphatidylethanolamine (1-16:1, 2-16:1)  (endoplasmic reticulum membrane)
   Genes: CPT1

492. PE methyltransferase (1-16:1, 2-16:1), ER membrane, EC 2.1.1.17, 2.1.1.71
   S-adenosyl-L-methionine + phosphatidylethanolamine (1-16:1, 2-16:1) => H+ + S-adenosyl-L-homocysteine + phosphatidyl-N-methylethanolamine (1-16:1, 2-16:1)  (endoplasmic reticulum membrane)
   Genes: CHO2 or OPI3

493. phosphatidyl-N-methylethanolamine methyltransferase (1-16:1, 2-16:1), ER membrane, EC 2.1.1.17, 2.1.1.71
   S-adenosyl-L-methionine + phosphatidyl-N-methylethanolamine (1-16:1, 2-16:1) => H+ + S-adenosyl-L-homocysteine + phosphatidyl-N,N-dimethylethanolamine (1-16:1, 2-16:1)  (endoplasmic reticulum membrane)
   Genes: OPI3

494. phosphatidyl-N,N-dimethylethanolamine methyltransferase (1-16:1, 2-16:1), ER membrane, EC 2.1.1.17, 2.1.1.71
   S-adenosyl-L-methionine + phosphatidyl-N,N-dimethylethanolamine (1-16:1, 2-16:1) => H+ + S-adenosyl-L-homocysteine + phosphatidylcholine (1-16:1, 2-16:1)  (endoplasmic reticulum membrane)
   Genes: OPI3

495. cholinephosphotransferase (1-16:1, 2-16:1), ER membrane, EC 2.7.8.1, 2.7.8.2
   diglyceride (1-16:1, 2-16:1) + CDP-choline => H+ + CMP + phosphatidylcholine (1-16:1, 2-16:1)  (endoplasmic reticulum membrane)
   Genes: CPT1

496. 1-acyl-sn-glycerol-3-phosphate acyltransferase (1-16:1, 2-18:1), ER membrane, EC 2.3.1.23, 2.3.1.51
   oleoyl-CoA + 1-acyl-sn-glycerol 3-phosphate (16:1) => CoA + phosphatidate (1-16:1, 2-18:1)  (endoplasmic reticulum membrane)
   Genes: SLC1 or ALE1

497. PA phosphatase (1-16:1, 2-18:1), ER membrane, EC 3.1.3.4
   H2O + phosphatidate (1-16:1, 2-18:1) => phosphate + diglyceride (1-16:1, 2-18:1)  (endoplasmic reticulum membrane)
   Genes: PAH1

498. DAG kinase (1-16:1, 2-18:1), ER membrane, EC 2.7.1.174
   diglyceride (1-16:1, 2-18:1) + CTP => H+ + phosphatidate (1-16:1, 2-18:1) + CDP  (endoplasmic reticulum membrane)
   Genes: DGK1

499. CDP-diacylglycerol synthase (1-16:1, 2-18:1), ER membrane, EC 2.7.7.41
   H+ + phosphatidate (1-16:1, 2-18:1) + CTP <=> diphosphate + CDP-diacylglycerol (1-16:1, 2-18:1)  (endoplasmic reticulum membrane)
   Genes: CDS1

500. PS synthase (1-16:1, 2-18:1), ER membrane, EC 2.7.8.8
   CDP-diacylglycerol (1-16:1, 2-18:1) + L-serine => H+ + CMP + phosphatidyl-L-serine (1-16:1, 2-18:1)  (endoplasmic reticulum membrane)
   Genes: CHO1

501. ethanolaminephosphotransferase (1-16:1, 2-18:1), ER membrane, EC 2.7.8.1, 2.7.8.2
   diglyceride (1-16:1, 2-18:1) + CDP-ethanolamine => H+ + CMP + phosphatidylethanolamine (1-16:1, 2-18:1)  (endoplasmic reticulum membrane)
   Genes: CPT1

502. PE methyltransferase (1-16:1, 2-18:1), ER membrane, EC 2.1.1.17, 2.1.1.71
   S-adenosyl-L-methionine + phosphatidylethanolamine (1-16:1, 2-18:1) => H+ + S-adenosyl-L-homocysteine + phosphatidyl-N-methylethanolamine (1-16:1, 2-18:1)  (endoplasmic reticulum membrane)
   Genes: CHO2 or OPI3

503. phosphatidyl-N-methylethanolamine methyltransferase (1-16:1, 2-18:1), ER membrane, EC 2.1.1.17, 2.1.1.71
   S-adenosyl-L-methionine + phosphatidyl-N-methylethanolamine (1-16:1, 2-18:1) => H+ + S-adenosyl-L-homocysteine + phosphatidyl-N,N-dimethylethanolamine (1-16:1, 2-18:1)  (endoplasmic reticulum membrane)
   Genes: OPI3

504. phosphatidyl-N,N-dimethylethanolamine methyltransferase (1-16:1, 2-18:1), ER membrane, EC 2.1.1.17, 2.1.1.71
   S-adenosyl-L-methionine + phosphatidyl-N,N-dimethylethanolamine (1-16:1, 2-18:1) => H+ + S-adenosyl-L-homocysteine + phosphatidylcholine (1-16:1, 2-18:1)  (endoplasmic reticulum membrane)
   Genes: OPI3

505. cholinephosphotransferase (1-16:1, 2-18:1), ER membrane, EC 2.7.8.1, 2.7.8.2
   diglyceride (1-16:1, 2-18:1) + CDP-choline => H+ + CMP + phosphatidylcholine (1-16:1, 2-18:1)  (endoplasmic reticulum membrane)
   Genes: CPT1

506. glycerol-3-phosphate acyltransferase (18:1), ER membrane, EC 2.3.1.15, 2.3.1.42
   oleoyl-CoA + glycerol 3-phosphate => CoA + 1-acyl-sn-glycerol 3-phosphate (18:1)  (endoplasmic reticulum membrane)
   Genes: SCT1

507. 1-acyl-sn-glycerol-3-phosphate acyltransferase (1-18:1, 2-16:1), ER membrane, EC 2.3.1.23, 2.3.1.51
   palmitoleoyl-CoA(4-) + 1-acyl-sn-glycerol 3-phosphate (18:1) => CoA + phosphatidate (1-18:1, 2-16:1)  (endoplasmic reticulum membrane)
   Genes: ALE1

508. PA phosphatase (1-18:1, 2-16:1), ER membrane, EC 3.1.3.4
   H2O + phosphatidate (1-18:1, 2-16:1) => phosphate + diglyceride (1-18:1, 2-16:1)  (endoplasmic reticulum membrane)
   Genes: PAH1

509. DAG kinase (1-18:1, 2-16:1), ER membrane, EC 2.7.1.174
   diglyceride (1-18:1, 2-16:1) + CTP => H+ + phosphatidate (1-18:1, 2-16:1) + CDP  (endoplasmic reticulum membrane)
   Genes: DGK1

510. CDP-diacylglycerol synthase (1-18:1, 2-16:1), ER membrane, EC 2.7.7.41
   H+ + phosphatidate (1-18:1, 2-16:1) + CTP <=> diphosphate + CDP-diacylglycerol (1-18:1, 2-16:1)  (endoplasmic reticulum membrane)
   Genes: CDS1

511. PS synthase (1-18:1, 2-16:1), ER membrane, EC 2.7.8.8
   CDP-diacylglycerol (1-18:1, 2-16:1) + L-serine => H+ + CMP + phosphatidyl-L-serine (1-18:1, 2-16:1)  (endoplasmic reticulum membrane)
   Genes: CHO1

512. ethanolaminephosphotransferase (1-18:1, 2-16:1), ER membrane, EC 2.7.8.1, 2.7.8.2
   diglyceride (1-18:1, 2-16:1) + CDP-ethanolamine => H+ + CMP + phosphatidylethanolamine (1-18:1, 2-16:1)  (endoplasmic reticulum membrane)
   Genes: CPT1

513. PE methyltransferase (1-18:1, 2-16:1), ER membrane, EC 2.1.1.17, 2.1.1.71
   S-adenosyl-L-methionine + phosphatidylethanolamine (1-18:1, 2-16:1) => H+ + S-adenosyl-L-homocysteine + phosphatidyl-N-methylethanolamine (1-18:1, 2-16:1)  (endoplasmic reticulum membrane)
   Genes: CHO2 or OPI3

514. phosphatidyl-N-methylethanolamine methyltransferase (1-18:1, 2-16:1), ER membrane, EC 2.1.1.17, 2.1.1.71
   S-adenosyl-L-methionine + phosphatidyl-N-methylethanolamine (1-18:1, 2-16:1) => H+ + S-adenosyl-L-homocysteine + phosphatidyl-N,N-dimethylethanolamine (1-18:1, 2-16:1)  (endoplasmic reticulum membrane)
   Genes: OPI3

515. phosphatidyl-N,N-dimethylethanolamine methyltransferase (1-18:1, 2-16:1), ER membrane, EC 2.1.1.17, 2.1.1.71
   S-adenosyl-L-methionine + phosphatidyl-N,N-dimethylethanolamine (1-18:1, 2-16:1) => H+ + S-adenosyl-L-homocysteine + phosphatidylcholine (1-18:1, 2-16:1)  (endoplasmic reticulum membrane)
   Genes: OPI3

516. cholinephosphotransferase (1-18:1, 2-16:1), ER membrane, EC 2.7.8.1, 2.7.8.2
   diglyceride (1-18:1, 2-16:1) + CDP-choline => H+ + CMP + phosphatidylcholine (1-18:1, 2-16:1)  (endoplasmic reticulum membrane)
   Genes: CPT1

517. 1-acyl-sn-glycerol-3-phosphate acyltransferase (1-18:1, 2-18:1), ER membrane, EC 2.3.1.23, 2.3.1.51
   oleoyl-CoA + 1-acyl-sn-glycerol 3-phosphate (18:1) => CoA + phosphatidate (1-18:1, 2-18:1)  (endoplasmic reticulum membrane)
   Genes: SLC1 or ALE1

518. PA phosphatase (1-18:1, 2-18:1), ER membrane, EC 3.1.3.4
   H2O + phosphatidate (1-18:1, 2-18:1) => phosphate + diglyceride (1-18:1, 2-18:1)  (endoplasmic reticulum membrane)
   Genes: PAH1

519. DAG kinase (1-18:1, 2-18:1), ER membrane, EC 2.7.1.174
   diglyceride (1-18:1, 2-18:1) + CTP => H+ + phosphatidate (1-18:1, 2-18:1) + CDP  (endoplasmic reticulum membrane)
   Genes: DGK1

520. CDP-diacylglycerol synthase (1-18:1, 2-18:1), ER membrane, EC 2.7.7.41
   H+ + phosphatidate (1-18:1, 2-18:1) + CTP <=> diphosphate + CDP-diacylglycerol (1-18:1, 2-18:1)  (endoplasmic reticulum membrane)
   Genes: CDS1

521. PS synthase (1-18:1, 2-18:1), ER membrane, EC 2.7.8.8
   CDP-diacylglycerol (1-18:1, 2-18:1) + L-serine => H+ + CMP + phosphatidyl-L-serine (1-18:1, 2-18:1)  (endoplasmic reticulum membrane)
   Genes: CHO1

522. ethanolaminephosphotransferase (1-18:1, 2-18:1), ER membrane, EC 2.7.8.1, 2.7.8.2
   diglyceride (1-18:1, 2-18:1) + CDP-ethanolamine => H+ + CMP + phosphatidylethanolamine (1-18:1, 2-18:1)  (endoplasmic reticulum membrane)
   Genes: CPT1

523. PE methyltransferase (1-18:1, 2-18:1), ER membrane, EC 2.1.1.17, 2.1.1.71
   S-adenosyl-L-methionine + phosphatidylethanolamine (1-18:1, 2-18:1) => H+ + S-adenosyl-L-homocysteine + phosphatidyl-N-methylethanolamine (1-18:1, 2-18:1)  (endoplasmic reticulum membrane)
   Genes: CHO2 or OPI3

524. phosphatidyl-N-methylethanolamine methyltransferase (1-18:1, 2-18:1), ER membrane, EC 2.1.1.17, 2.1.1.71
   S-adenosyl-L-methionine + phosphatidyl-N-methylethanolamine (1-18:1, 2-18:1) => H+ + S-adenosyl-L-homocysteine + phosphatidyl-N,N-dimethylethanolamine (1-18:1, 2-18:1)  (endoplasmic reticulum membrane)
   Genes: OPI3

525. phosphatidyl-N,N-dimethylethanolamine methyltransferase (1-18:1, 2-18:1), ER membrane, EC 2.1.1.17, 2.1.1.71
   S-adenosyl-L-methionine + phosphatidyl-N,N-dimethylethanolamine (1-18:1, 2-18:1) => H+ + S-adenosyl-L-homocysteine + phosphatidylcholine (1-18:1, 2-18:1)  (endoplasmic reticulum membrane)
   Genes: OPI3

526. cholinephosphotransferase (1-18:1, 2-18:1), ER membrane, EC 2.7.8.1, 2.7.8.2
   diglyceride (1-18:1, 2-18:1) + CDP-choline => H+ + CMP + phosphatidylcholine (1-18:1, 2-18:1)  (endoplasmic reticulum membrane)
   Genes: CPT1

527. dihydroxyacetone phosphate acyltransferase (16:1), ER membrane, EC 2.3.1.15, 2.3.1.42
   palmitoleoyl-CoA(4-) + dihydroxyacetone phosphate => CoA + acylglycerone phosphate (16:1)  (endoplasmic reticulum membrane)
   Genes: SCT1

528. dihydroxyacetone phosphate acyltransferase (18:1), ER membrane, EC 2.3.1.15, 2.3.1.42
   oleoyl-CoA + dihydroxyacetone phosphate => CoA + acylglycerone phosphate (18:1)  (endoplasmic reticulum membrane)
   Genes: SCT1

529. glycerol-3-phosphate acyltransferase (16:0), lipid particle, EC 2.3.1.15, 2.3.1.42
   glycerol 3-phosphate + palmitoyl-CoA => CoA + 1-acyl-sn-glycerol 3-phosphate (16:0)  (lipid particle)
   Genes: SCT1

530. 1-acyl-sn-glycerol-3-phosphate acyltransferase (1-16:0, 2-18:1), lipid particle, EC 2.3.1.51, 3.1.1.3
   oleoyl-CoA + 1-acyl-sn-glycerol 3-phosphate (16:0) => CoA + phosphatidate (1-16:0, 2-18:1)  (lipid particle)
   Genes: SLC1 or TGL4

531. glycerol-3-phosphate acyltransferase (16:1), lipid particle, EC 2.3.1.15, 2.3.1.42
   glycerol 3-phosphate + palmitoleoyl-CoA(4-) => CoA + 1-acyl-sn-glycerol 3-phosphate (16:1)  (lipid particle)
   Genes: SCT1

532. 1-acyl-sn-glycerol-3-phosphate acyltransferase (1-16:1, 2-18:1), lipid particle, EC 2.3.1.51, 3.1.1.3
   oleoyl-CoA + 1-acyl-sn-glycerol 3-phosphate (16:1) => CoA + phosphatidate (1-16:1, 2-18:1)  (lipid particle)
   Genes: SLC1 or TGL4

533. glycerol-3-phosphate acyltransferase (18:0), lipid particle, EC 2.3.1.15, 2.3.1.42
   glycerol 3-phosphate + stearoyl-CoA => CoA + 1-acyl-sn-glycerol 3-phosphate (18:0)  (lipid particle)
   Genes: SCT1

534. 1-acyl-sn-glycerol-3-phosphate acyltransferase (1-18:0, 2-18:1), lipid particle, EC 2.3.1.51, 3.1.1.3
   oleoyl-CoA + 1-acyl-sn-glycerol 3-phosphate (18:0) => CoA + phosphatidate (1-18:0, 2-18:1)  (lipid particle)
   Genes: SLC1 or TGL4

535. glycerol-3-phosphate acyltransferase (18:1), lipid particle, EC 2.3.1.15, 2.3.1.42
   glycerol 3-phosphate + oleoyl-CoA => CoA + 1-acyl-sn-glycerol 3-phosphate (18:1)  (lipid particle)
   Genes: SCT1

536. 1-acyl-sn-glycerol-3-phosphate acyltransferase (1-18:1, 2-18:1), lipid particle, EC 2.3.1.51, 3.1.1.3
   oleoyl-CoA + 1-acyl-sn-glycerol 3-phosphate (18:1) => CoA + phosphatidate (1-18:1, 2-18:1)  (lipid particle)
   Genes: SLC1 or TGL4

537. dihydroxyacetone phosphate acyltransferase (16:0), lipid particle, EC 2.3.1.15, 2.3.1.42
   dihydroxyacetone phosphate + palmitoyl-CoA => CoA + acylglycerone phosphate (16:0)  (lipid particle)
   Genes: SCT1

538. dihydroxyacetone phosphate acyltransferase (16:1), lipid particle, EC 2.3.1.15, 2.3.1.42
   dihydroxyacetone phosphate + palmitoleoyl-CoA(4-) => CoA + acylglycerone phosphate (16:1)  (lipid particle)
   Genes: SCT1

539. dihydroxyacetone phosphate acyltransferase (18:0), lipid particle, EC 2.3.1.15, 2.3.1.42
   dihydroxyacetone phosphate + stearoyl-CoA => CoA + acylglycerone phosphate (18:0)  (lipid particle)
   Genes: SCT1

540. dihydroxyacetone phosphate acyltransferase (18:1), lipid particle, EC 2.3.1.15, 2.3.1.42
   dihydroxyacetone phosphate + oleoyl-CoA => CoA + acylglycerone phosphate (18:1)  (lipid particle)
   Genes: SCT1

541. CDP-diacylglycerol synthase (1-16:0, 2-16:1), mitochondrial membrane, EC 2.7.7.41
   phosphatidate (1-16:0, 2-16:1) + CTP + H+ <=> diphosphate + CDP-diacylglycerol (1-16:0, 2-16:1)  (mitochondrial membrane)
   Genes: CDS1

542. CDP-diacylglycerol synthase (1-16:1, 2-16:1), mitochondrial membrane, EC 2.7.7.41
   CTP + H+ + phosphatidate (1-16:1, 2-16:1) <=> diphosphate + CDP-diacylglycerol (1-16:1, 2-16:1)  (mitochondrial membrane)
   Genes: CDS1

543. CDP-diacylglycerol synthase (1-18:0, 2-16:1), mitochondrial membrane, EC 2.7.7.41
   CTP + H+ + phosphatidate (1-18:0, 2-16:1) <=> diphosphate + CDP-diacylglycerol (1-18:0, 2-16:1)  (mitochondrial membrane)
   Genes: CDS1